Transport reactions in Homo sapiens (part 12 of 15)
Subsystem of ecModel_batch (SysBioChalmers/EnzymeConstrained_humanModels), a genome-scale metabolic model of Homo sapiens. It holds 3362 reactions and 349 genes.

- hexacosanoyl-CoA [cytosol] => hexacosanoyl-CoA [peroxisome]. HMR_3022, encoded by ABCD1.
- hexacosanoyl-CoA [peroxisome] => hexacosanoyl-CoA [cytosol]. (reversible), encoded by ABCD1.
- (9Z,12Z,15Z,18Z,21Z)-tetracosapentaenoyl-CoA [cytosol] => (9Z,12Z,15Z,18Z,21Z)-tetracosapentaenoyl-CoA [peroxisome]. HMR_3024, encoded by ABCD1.
- (9Z,12Z,15Z,18Z,21Z)-tetracosapentaenoyl-CoA [peroxisome] => (9Z,12Z,15Z,18Z,21Z)-tetracosapentaenoyl-CoA [cytosol]. (reversible), encoded by ABCD1.
- (9Z,12Z,15Z,18Z)-tetracosatetraenoyl-CoA [cytosol] => (9Z,12Z,15Z,18Z)-tetracosatetraenoyl-CoA [peroxisome]. HMR_3025, encoded by ABCD1.
- (9Z,12Z,15Z,18Z)-tetracosatetraenoyl-CoA [peroxisome] => (9Z,12Z,15Z,18Z)-tetracosatetraenoyl-CoA [cytosol]. (reversible), encoded by ABCD1.
- DHAP [cytosol] => DHAP [peroxisome]. HMR_4393, no gene assigned.
- DHAP [peroxisome] => DHAP [cytosol]. (reversible), no gene assigned.
- acylglycerone-phosphate [cytosol] => acylglycerone-phosphate [peroxisome]. HMR_7590, no gene assigned.
- acylglycerone-phosphate [peroxisome] => acylglycerone-phosphate [cytosol]. (reversible), no gene assigned.
- alkyl-glycerone-3-phosphate [cytosol] => alkyl-glycerone-3-phosphate [peroxisome]. HMR_7596, no gene assigned.
- alkyl-glycerone-3-phosphate [peroxisome] => alkyl-glycerone-3-phosphate [cytosol]. (reversible), no gene assigned.
- deamido-NAD [cytosol] => deamido-NAD [nucleus]. HMR_4274, no gene assigned.
- deamido-NAD [nucleus] => deamido-NAD [cytosol]. (reversible), no gene assigned.
- CMP-N-acetylneuraminate [cytosol] => CMP-N-acetylneuraminate [nucleus]. HMR_4535, encoded by SLC35A1.
- CMP-N-acetylneuraminate [nucleus] => CMP-N-acetylneuraminate [cytosol]. (reversible), encoded by SLC35A1.
- CMP [Golgi apparatus] + CMP-N-acetylneuraminate [cytosol] => CMP [cytosol] + CMP-N-acetylneuraminate [Golgi apparatus]. HMR_7693, encoded by SLC35A1.
- CMP [cytosol] + CMP-N-acetylneuraminate [Golgi apparatus] => CMP [Golgi apparatus] + CMP-N-acetylneuraminate [cytosol]. (reversible), encoded by SLC35A1.
- thioredoxin [cytosol] => thioredoxin [nucleus]. HMR 6617, no gene assigned.
- thioredoxin [nucleus] => thioredoxin [cytosol]. (reversible), no gene assigned.
- 5-pp-inspP5 [cytosol] => 5-pp-inspP5 [nucleus]. HMR_7653, no gene assigned.
- 5-pp-inspP5 [nucleus] => 5-pp-inspP5 [cytosol]. (reversible), no gene assigned.
- biocytin [cytosol] => biocytin [nucleus]. HMR_7664, no gene assigned.
- biocytin [nucleus] => biocytin [cytosol]. (reversible), no gene assigned.
- L-lysine [cytosol] => L-lysine [nucleus]. HMR_8024, no gene assigned.
- L-lysine [nucleus] => L-lysine [cytosol]. (reversible), no gene assigned.
- cGMP [cytosol] => cGMP [nucleus]. HMR_8082, no gene assigned.
- cGMP [nucleus] => cGMP [cytosol]. (reversible), no gene assigned.
- cGMP [cytosol] => cGMP [Golgi apparatus]. HMR 8084, no gene assigned.
- cGMP [Golgi apparatus] => cGMP [cytosol]. (reversible), no gene assigned.
- ATP [cytosol] + cGMP [cytosol] + H2O [cytosol] => ADP [cytosol] + cGMP [extracellular] + H+ [cytosol] + Pi [cytosol]. CGMP Transport (ATP-Dependent), encoded by ABCC5 or ABCC4.
- DNA [cytosol] => DNA [nucleus]. HMR_8639, no gene assigned.
- DNA [nucleus] => DNA [cytosol]. (reversible), no gene assigned.
- PI pool [cytosol] => PI pool [nucleus]. HMR_8828, no gene assigned.
- PI pool [nucleus] => PI pool [cytosol]. (reversible), no gene assigned.
- 1D-myo-inositol-1,3,4,6-tetrakisphosphate [cytosol] => 1D-myo-inositol-1,3,4,6-tetrakisphosphate [nucleus]. HMR_8840, no gene assigned.
- 1D-myo-inositol-1,3,4,6-tetrakisphosphate [nucleus] => 1D-myo-inositol-1,3,4,6-tetrakisphosphate [cytosol]. (reversible), no gene assigned.
- 1D-myo-inositol-bisdiphosphate-tetrakisphosphate [cytosol] => 1D-myo-inositol-bisdiphosphate-tetrakisphosphate [nucleus]. HMR_8844, no gene assigned.
- 1D-myo-inositol-bisdiphosphate-tetrakisphosphate [nucleus] => 1D-myo-inositol-bisdiphosphate-tetrakisphosphate [cytosol]. (reversible), no gene assigned.
- se-adenosylselenomethionine [cytosol] => se-adenosylselenomethionine [nucleus]. HMR_8638, no gene assigned.
- se-adenosylselenomethionine [nucleus] => se-adenosylselenomethionine [cytosol]. (reversible), no gene assigned.
- GM1 [cytosol] => GM1 [lysosome]. HMR 0831, no gene assigned.
- GM1 [lysosome] => GM1 [cytosol]. (reversible), no gene assigned.
- psychosine [cytosol] => psychosine [lysosome]. HMR 0913, no gene assigned.
- psychosine [lysosome] => psychosine [cytosol]. (reversible), no gene assigned.
- PAPS [cytosol] => PAPS [lysosome]. HMR_0929, no gene assigned.
- PAPS [lysosome] => PAPS [cytosol]. (reversible), no gene assigned.
- PAPS [cytosol] => PAPS [Golgi apparatus]. HMR_7740, encoded by SLC35B2.
- PAPS [Golgi apparatus] => PAPS [cytosol]. (reversible), encoded by SLC35B2.
- H+ [cytosol] + N-acetylneuraminate [cytosol] => H+ [lysosome] + N-acetylneuraminate [lysosome]. HMR_7196, encoded by SLC17A5.
- H+ [lysosome] + N-acetylneuraminate [lysosome] => H+ [cytosol] + N-acetylneuraminate [cytosol]. (reversible), encoded by SLC17A5.
- hyaluronate [extracellular] => hyaluronate [lysosome]. HMR_7570, no gene assigned.
- UMP [cytosol] => UMP [lysosome]. HMR 7715, no gene assigned.
- UMP [lysosome] => UMP [cytosol]. (reversible), no gene assigned.
- UDP-galactose [Golgi apparatus] + UMP [cytosol] => UDP-galactose [cytosol] + UMP [Golgi apparatus]. (reversible), encoded by SLC35A3 or SLC35D2 or SLC35B4 or SLC35D2-HSD17B3.
- UDP-galactose [cytosol] + UMP [Golgi apparatus] => UDP-galactose [Golgi apparatus] + UMP [cytosol]. HMR_0918, encoded by SLC35A3 or SLC35D2 or SLC35B4 or SLC35D2-HSD17B3.
- UDP-xylose [Golgi apparatus] + UMP [cytosol] => UDP-xylose [cytosol] + UMP [Golgi apparatus]. (reversible), encoded by SLC35B4.
- UDP-xylose [cytosol] + UMP [Golgi apparatus] => UDP-xylose [Golgi apparatus] + UMP [cytosol]. HMR_4125, encoded by SLC35B4.
- UDP-glucuronate [Golgi apparatus] + UMP [cytosol] => UDP-glucuronate [cytosol] + UMP [Golgi apparatus]. (reversible), no gene assigned.
- UDP-glucuronate [cytosol] + UMP [Golgi apparatus] => UDP-glucuronate [Golgi apparatus] + UMP [cytosol]. HMR_7204, no gene assigned.
- UDP-N-acetyl-D-galactosamine [Golgi apparatus] + UMP [cytosol] => UDP-N-acetyl-D-galactosamine [cytosol] + UMP [Golgi apparatus]. (reversible), encoded by SLC35A2.
- UDP-N-acetyl-D-galactosamine [cytosol] + UMP [Golgi apparatus] => UDP-N-acetyl-D-galactosamine [Golgi apparatus] + UMP [cytosol]. HMR_7433, encoded by SLC35A2.
- UDP-N-acetylglucosamine [Golgi apparatus] + UMP [cytosol] => UDP-N-acetylglucosamine [cytosol] + UMP [Golgi apparatus]. (reversible), encoded by SLC35D2 or SLC35D2-HSD17B3.
- UDP-N-acetylglucosamine [cytosol] + UMP [Golgi apparatus] => UDP-N-acetylglucosamine [Golgi apparatus] + UMP [cytosol]. HMR_7434, encoded by SLC35D2 or SLC35D2-HSD17B3.
- UDP-glucuronate [endoplasmic reticulum] + UMP [cytosol] => UDP-glucuronate [cytosol] + UMP [endoplasmic reticulum]. (reversible), encoded by SLC35D1.
- UDP-glucuronate [cytosol] + UMP [endoplasmic reticulum] => UDP-glucuronate [endoplasmic reticulum] + UMP [cytosol]. HMR_4880, encoded by SLC35D1.
- UDP-glucuronate [cytosol] + UDP-N-acetylglucosamine [cytosol] + 4027.52 prot_O00219 [extracellular] => hyaluronan biosynthesis, precursor 1 [extracellular] + 2 UDP [cytosol]. (No1), encoded by HAS3.
- hyaluronan biosynthesis, precursor 1 [extracellular] + UDP-glucuronate [cytosol] + UDP-N-acetylglucosamine [cytosol] + 4027.52 prot_O00219 [extracellular] => hyaluronate [extracellular] + 2 UDP [cytosol]. (No1), encoded by HAS3.
- UDP-N-acetylglucosamine [cytosol] + UMP [endoplasmic reticulum] => UDP-N-acetylglucosamine [endoplasmic reticulum] + UMP [cytosol]. HMR_4881, encoded by SLC35D2 or SLC35D2-HSD17B3.
- UDP-galactose [cytosol] + UMP [endoplasmic reticulum] => UDP-galactose [endoplasmic reticulum] + UMP [cytosol]. HMR 6385, encoded by SLC35A2.
- dTMP [cytosol] => dTMP [lysosome]. HMR 7724, no gene assigned.
- dTMP [lysosome] => dTMP [cytosol]. (reversible), no gene assigned.
- GMP [cytosol] => GMP [lysosome]. HMR 7727, no gene assigned.
- GMP [lysosome] => GMP [cytosol]. (reversible), no gene assigned.
- GDP-L-fucose [Golgi apparatus] + GMP [cytosol] => GDP-L-fucose [cytosol] + GMP [Golgi apparatus]. (reversible), encoded by SLC35C1.
- GDP-L-fucose [cytosol] + GMP [Golgi apparatus] => GDP-L-fucose [Golgi apparatus] + GMP [cytosol]. HMR_7733, encoded by SLC35C1.
- alpha-GalNAc-globoside [cytosol] => alpha-GalNAc-globoside [lysosome]. HMR_8200, no gene assigned.
- alpha-GalNAc-globoside [lysosome] => alpha-GalNAc-globoside [cytosol]. (reversible), no gene assigned.
- alpha-GalNAc-globoside [cytosol] => alpha-GalNAc-globoside [Golgi apparatus]. HMR_8199, no gene assigned.
- alpha-GalNAc-globoside [Golgi apparatus] => alpha-GalNAc-globoside [cytosol]. (reversible), no gene assigned.
- sulfatide galactocerebroside [cytosol] => sulfatide galactocerebroside [lysosome]. HMR_8208, no gene assigned.
- sulfatide galactocerebroside [lysosome] => sulfatide galactocerebroside [cytosol]. (reversible), no gene assigned.
- sulfatide galactocerebroside [cytosol] => sulfatide galactocerebroside [Golgi apparatus]. HMR_8207, no gene assigned.
- sulfatide galactocerebroside [Golgi apparatus] => sulfatide galactocerebroside [cytosol]. (reversible), no gene assigned.
- digalactosylceramide [cytosol] => digalactosylceramide [lysosome]. HMR_8216, no gene assigned.
- digalactosylceramide [lysosome] => digalactosylceramide [cytosol]. (reversible), no gene assigned.
- maltotriose [cytosol] => maltotriose [lysosome]. HMR 8590, no gene assigned.
- maltotriose [lysosome] => maltotriose [cytosol]. (reversible), no gene assigned.
- glucuronate [cytosol] + H+ [cytosol] => glucuronate [lysosome] + H+ [lysosome]. HMR_8887, encoded by SLC17A5.
- glucuronate [lysosome] + H+ [lysosome] => glucuronate [cytosol] + H+ [cytosol]. (reversible), encoded by SLC17A5.
- H+ [cytosol] + L-iduronic acid [cytosol] => H+ [lysosome] + L-iduronic acid [lysosome]. HMR_8908, encoded by SLC17A5.
- H+ [lysosome] + L-iduronic acid [lysosome] => H+ [cytosol] + L-iduronic acid [cytosol]. (reversible), encoded by SLC17A5.
- L-serine [lysosome] => L-serine [endoplasmic reticulum]. HMR 7198, no gene assigned.
- L-serine [endoplasmic reticulum] => L-serine [lysosome]. (reversible), no gene assigned.
- L-serine [lysosome] => L-serine [Golgi apparatus]. (reversible), no gene assigned.
- L-serine [Golgi apparatus] => L-serine [lysosome]. HMR 7432, no gene assigned.
- L-asparagine [lysosome] => L-asparagine [endoplasmic reticulum]. HMR_7284, no gene assigned.
- L-asparagine [endoplasmic reticulum] => L-asparagine [lysosome]. (reversible), no gene assigned.
- ceramide pool [cytosol] => ceramide pool [Golgi apparatus]. HMR_0731, encoded by CERT1.
- cAMP [cytosol] => cAMP [Golgi apparatus]. HMR 8086, no gene assigned.
- cAMP [Golgi apparatus] => cAMP [cytosol]. (reversible), no gene assigned.
- ATP [cytosol] + cAMP [cytosol] + H2O [cytosol] => ADP [cytosol] + cAMP [extracellular] + H+ [cytosol] + Pi [cytosol]. CAMP Transport (ATP-Dependent), encoded by ABCC5 or ABCC4.
- N-acetylgalactosamine [cytosol] => N-acetylgalactosamine [Golgi apparatus]. HMR_8193, no gene assigned.
- N-acetylgalactosamine [Golgi apparatus] => N-acetylgalactosamine [cytosol]. (reversible), no gene assigned.
- digalactosylceramidesulfate [cytosol] => digalactosylceramidesulfate [Golgi apparatus]. HMR_8213, no gene assigned.
- digalactosylceramidesulfate [Golgi apparatus] => digalactosylceramidesulfate [cytosol]. (reversible), no gene assigned.
- ATP + digalactosylceramidesulfate + H2O => pmet_DIGALSGALSIDEATPte in the cytosol. Extracellular Transport of Digalactosylceramidesulfate, Active Transport (arm), encoded by ABCB1 or ABCC1.
- pmet_DIGALSGALSIDEATPte [cytosol] + 9.4162e-05 prot_P08183 [extracellular] => ADP [cytosol] + digalactosylceramidesulfate [extracellular] + H+ [cytosol] + Pi [cytosol]. Extracellular Transport of Digalactosylceramidesulfate, Active Transport (No1), encoded by ABCB1.
- 9.4162e-05 prot_P33527 [extracellular] + pmet_DIGALSGALSIDEATPte [cytosol] => ADP [cytosol] + digalactosylceramidesulfate [extracellular] + H+ [cytosol] + Pi [cytosol]. Extracellular Transport of Digalactosylceramidesulfate, Active Transport (No2), encoded by ABCC1.
- 7alpha-hydroxycholest-4-en-3-one [cytosol] => 7alpha-hydroxycholest-4-en-3-one [endoplasmic reticulum]. HMR_1672, no gene assigned.
- 7alpha-hydroxycholest-4-en-3-one [endoplasmic reticulum] => 7alpha-hydroxycholest-4-en-3-one [cytosol]. (reversible), no gene assigned.
- 7alpha-hydroxycholest-4-en-3-one [cytosol] + ATP [cytosol] + H2O [cytosol] => ADP [cytosol] + H+ [cytosol] + Pi [cytosol] + 7alpha-hydroxycholest-4-en-3-one [extracellular]. Transport of 7Alpha-Hydroxycholest-4-En-3-One, Active Transport, encoded by ABCC3.
- bilirubin [cytosol] => bilirubin [endoplasmic reticulum]. HMR_4765, no gene assigned.
- bilirubin [endoplasmic reticulum] => bilirubin [cytosol]. (reversible), no gene assigned.
- UDP-glucose [cytosol] => UDP-glucose [endoplasmic reticulum]. HMR_4878, no gene assigned.
- UDP-glucose [endoplasmic reticulum] => UDP-glucose [cytosol]. (reversible), no gene assigned.
- glucose-6-phosphate [cytosol] + Pi [endoplasmic reticulum] => glucose-6-phosphate [endoplasmic reticulum] + Pi [cytosol]. HMR_6386, encoded by SLC37A4.
- glucose-6-phosphate [endoplasmic reticulum] + 8.3417e-08 prot_P06744 [extracellular] => glucose-6-phosphate [cytosol]. (reversible) (No1), encoded by GPI.
- glucose-6-phosphate [cytosol] + 8.3417e-08 prot_P06744 [extracellular] => glucose-6-phosphate [endoplasmic reticulum]. (No1), encoded by GPI.
- retinol [cytosol] => retinol [endoplasmic reticulum]. HMR 6629, no gene assigned.
- retinol [endoplasmic reticulum] => retinol [cytosol]. (reversible), no gene assigned.
- dolichol [cytosol] => dolichol [endoplasmic reticulum]. HMR_7262, no gene assigned.
- dolichol [endoplasmic reticulum] => dolichol [cytosol]. (reversible), no gene assigned.
- estrone-glucuronide [cytosol] => estrone-glucuronide [endoplasmic reticulum]. HMR_7963, no gene assigned.
- estrone-glucuronide [endoplasmic reticulum] => estrone-glucuronide [cytosol]. (reversible), no gene assigned.
- ATP [cytosol] + estrone-glucuronide [cytosol] + H2O [cytosol] => ADP [cytosol] + estrone-glucuronide [extracellular] + H+ [cytosol] + Pi [cytosol]. ABC Transporter, encoded by ABCC3.
- androsterone-glucuronide [cytosol] => androsterone-glucuronide [endoplasmic reticulum]. HMR_7966, no gene assigned.
- androsterone-glucuronide [endoplasmic reticulum] => androsterone-glucuronide [cytosol]. (reversible), no gene assigned.
- androsterone-glucuronide [cytosol] + ATP [cytosol] + H2O [cytosol] => ADP [cytosol] + androsterone-glucuronide [extracellular] + H+ [cytosol] + Pi [cytosol]. Glucuronidated Compound Transport (EC 3.2.1.1), encoded by ABCC1.
- etiocholan-3alpha-ol-17-one 3-glucuronide [cytosol] => etiocholan-3alpha-ol-17-one 3-glucuronide [endoplasmic reticulum]. HMR_7981, no gene assigned.
- etiocholan-3alpha-ol-17-one 3-glucuronide [endoplasmic reticulum] => etiocholan-3alpha-ol-17-one 3-glucuronide [cytosol]. (reversible), no gene assigned.
- ATP [cytosol] + etiocholan-3alpha-ol-17-one 3-glucuronide [cytosol] + H2O [cytosol] => ADP [cytosol] + etiocholan-3alpha-ol-17-one 3-glucuronide [extracellular] + H+ [cytosol] + Pi [cytosol]. Glucuronidated Compound Transport (EC 2.6.1.44), encoded by ABCC1.
- 16-glucuronide-estriol [cytosol] => 16-glucuronide-estriol [endoplasmic reticulum]. HMR_7985, no gene assigned.
- 16-glucuronide-estriol [endoplasmic reticulum] => 16-glucuronide-estriol [cytosol]. (reversible), no gene assigned.
- 16-glucuronide-estriol [cytosol] + ATP [cytosol] + H2O [cytosol] => 16-glucuronide-estriol [extracellular] + ADP [cytosol] + H+ [cytosol] + Pi [cytosol]. Glucuronidated Compound Transport (EC 2.7.7.14), encoded by ABCC1.
- 5alpha-dihydrotestosterone-glucuronide [cytosol] => 5alpha-dihydrotestosterone-glucuronide [endoplasmic reticulum]. HMR_7989, no gene assigned.
- 5alpha-dihydrotestosterone-glucuronide [endoplasmic reticulum] => 5alpha-dihydrotestosterone-glucuronide [cytosol]. (reversible), no gene assigned.
- 5alpha-dihydrotestosterone-glucuronide [cytosol] + ATP [cytosol] + H2O [cytosol] => 5alpha-dihydrotestosterone-glucuronide [extracellular] + ADP [cytosol] + H+ [cytosol] + Pi [cytosol]. Glucuronidated Compound Transport, encoded by ABCC1.
- sphingosine-1-phosphate [cytosol] => sphingosine-1-phosphate [endoplasmic reticulum]. HMR_8234, no gene assigned.
- sphingosine-1-phosphate [endoplasmic reticulum] => sphingosine-1-phosphate [cytosol]. (reversible), no gene assigned.
- ATP [cytosol] + H2O [cytosol] + sphingosine-1-phosphate [cytosol] => ADP [cytosol] + H+ [cytosol] + Pi [cytosol] + sphingosine-1-phosphate [extracellular]. Export Mediated by ATP Binding Cassette (ABC) Transporters (EC 3.6.3.44), encoded by ABCC1 or ABCA1.
- sphinganine-1-phosphate [cytosol] => sphinganine-1-phosphate [endoplasmic reticulum]. HMR_8239, no gene assigned.
- sphinganine-1-phosphate [endoplasmic reticulum] => sphinganine-1-phosphate [cytosol]. (reversible), no gene assigned.
- D-glucurono-6,3-lactone [cytosol] => D-glucurono-6,3-lactone [endoplasmic reticulum]. HMR_8350, no gene assigned.
- D-glucurono-6,3-lactone [endoplasmic reticulum] => D-glucurono-6,3-lactone [cytosol]. (reversible), no gene assigned.
- androsterone [cytosol] => androsterone [endoplasmic reticulum]. HMR_8594, no gene assigned.
- androsterone [endoplasmic reticulum] => androsterone [cytosol]. (reversible), no gene assigned.
- testosterone glucuronide [cytosol] => testosterone glucuronide [endoplasmic reticulum]. HMR_8851, no gene assigned.
- testosterone glucuronide [endoplasmic reticulum] => testosterone glucuronide [cytosol]. (reversible), no gene assigned.
- ATP [cytosol] + H2O [cytosol] + testosterone glucuronide [cytosol] => ADP [cytosol] + H+ [cytosol] + Pi [cytosol] + testosterone glucuronide [extracellular]. Glucuronidated Compound Transport (EC 1.8.1.9), encoded by ABCC1.
- thromboxane A2 [cytosol] => thromboxane A2 [endoplasmic reticulum]. HMR_8855, no gene assigned.
- thromboxane A2 [endoplasmic reticulum] => thromboxane A2 [cytosol]. (reversible), no gene assigned.
- deoxycholoyl-CoA [endoplasmic reticulum] => deoxycholoyl-CoA [cytosol]. HMR 9716, no gene assigned.
- deoxycholoyl-CoA [cytosol] => deoxycholoyl-CoA [endoplasmic reticulum]. (reversible), no gene assigned.
- O-acetylcarnitine [cytosol] => O-acetylcarnitine [mitochondria]. O-Acetylcarnintine Transport into Mitochondria via Diffusion (EC 3.1.3.2), encoded by SLC25A20.
- O-acetylcarnitine [mitochondria] => O-acetylcarnitine [cytosol]. O-Acetylcarnintine Transport into Mitochondria via Diffusion (reversible) (EC 3.1.3.2), encoded by SLC25A20.
- Na+ [cytosol] + O-acetylcarnitine [cytosol] => Na+ [extracellular] + O-acetylcarnitine [extracellular]. Transport of O-Acetylcarnitine, encoded by SLC22A5.
- Na+ [extracellular] + O-acetylcarnitine [extracellular] => Na+ [cytosol] + O-acetylcarnitine [cytosol]. Transport of O-Acetylcarnitine (reversible), encoded by SLC22A5.
- O-acetylcarnitine [cytosol] => O-acetylcarnitine [peroxisome]. Transport of Acetylcarnitine from Peroxisomes to Cytosol (reversible), encoded by SLC25A20.
- O-acetylcarnitine [peroxisome] => O-acetylcarnitine [cytosol]. Transport of Acetylcarnitine from Peroxisomes to Cytosol, encoded by SLC25A20.
- ATP [cytosol] + bilirubin-bisglucuronoside [cytosol] + H2O [cytosol] => ADP [cytosol] + bilirubin-bisglucuronoside [extracellular] + H+ [cytosol] + Pi [cytosol]. Bilirubin Beta-Diglucuronide Transport Mdr, encoded by ABCC1 or ABCC3.
- bilirubin-bisglucuronoside [cytosol] => bilirubin-bisglucuronoside [endoplasmic reticulum]. Glucuronidated Compound Transport, no gene assigned.
- ATP [endoplasmic reticulum] + bilirubin-bisglucuronoside [endoplasmic reticulum] + H2O [endoplasmic reticulum] => ADP [endoplasmic reticulum] + bilirubin-bisglucuronoside [extracellular] + H+ [endoplasmic reticulum] + Pi [endoplasmic reticulum]. ATP-Binding Cassette (ABC) Tcdb:3.A.1.208.9 (EC 1.14.13.70), encoded by ABCC3.
- bilirubin-bisglucuronoside [endoplasmic reticulum] => bilirubin-bisglucuronoside [cytosol]. Glucuronidated Compound Transport (reversible), no gene assigned.
- ATP [cytosol] + bilirubin-monoglucuronoside [cytosol] + H2O [cytosol] => ADP [cytosol] + bilirubin-monoglucuronoside [extracellular] + H+ [cytosol] + Pi [cytosol]. Bilirubin Monoglucuronide Transport Mdr, encoded by ABCC1.
- bilirubin-monoglucuronoside [cytosol] => bilirubin-monoglucuronoside [endoplasmic reticulum]. Glucuronidated Compound Transport, no gene assigned.
- bilirubin-monoglucuronoside [endoplasmic reticulum] => bilirubin-monoglucuronoside [cytosol]. Glucuronidated Compound Transport (reversible), no gene assigned.
- glycochenodeoxycholate [extracellular] => glycochenodeoxycholate [cytosol]. Bile Acid Intracellular Transport (EC 1.14.19.1), no gene assigned.
- glycochenodeoxycholate [cytosol] => glycochenodeoxycholate [extracellular]. Bile Acid Intracellular Transport (reversible) (EC 1.14.19.1), no gene assigned.
- farnesyl-PP [peroxisome] => farnesyl-PP [endoplasmic reticulum]. Lipid, Flip-Flop Intracellular Transport (EC 6.3.2.17), no gene assigned.
- farnesyl-PP [endoplasmic reticulum] => farnesyl-PP [peroxisome]. Lipid, Flip-Flop Intracellular Transport (reversible) (EC 6.3.2.17), no gene assigned.
- Phytanate [extracellular] => Phytanate [cytosol]. Fatty Acid Transport via Diffusion (EC 1.14.99.1), no gene assigned.
- Phytanate [cytosol] => Phytanate [extracellular]. Fatty Acid Transport via Diffusion (reversible) (EC 1.14.99.1), no gene assigned.
- 2(S)-pristanal [peroxisome] => 2(S)-pristanal [cytosol]. Transport of Pristanal, Peroxisomal, no gene assigned.
- 2(S)-pristanal [cytosol] => 2(S)-pristanal [peroxisome]. Transport of Pristanal, Peroxisomal (reversible), no gene assigned.
- R Total [extracellular] => R Total [cytosol]. Rtotal Transport, no gene assigned.
- R Total [cytosol] => R Total [extracellular]. Rtotal Transport (reversible), no gene assigned.
- ATP [cytosol] + CoA [cytosol] + R Total [extracellular] + 4.6296e-05 prot_Q6P1M0 [extracellular] => AMP [cytosol] + PPi [cytosol] + R Total Coenzyme A [cytosol]. Uptake of Rtotal  (No1), encoded by SLC27A4.
- Protein-Linked Serine Or Threonine Residue (O-Glycosylation Site) [Golgi apparatus] => Protein-Linked Serine Or Threonine Residue (O-Glycosylation Site) [lysosome]. Ser/Thr Transport (from Golgi to Lysosome), no gene assigned.
- Protein-Linked Serine Or Threonine Residue (O-Glycosylation Site) [lysosome] => Protein-Linked Serine Or Threonine Residue (O-Glycosylation Site) [Golgi apparatus]. Ser/Thr Transport (from Golgi to Lysosome) (reversible), no gene assigned.
- cholest-5-ene-3beta,7alpha,24(S)-triol [cytosol] => cholest-5-ene-3beta,7alpha,24(S)-triol [extracellular]. 24 Trihydroxy Cholesterol Transport (EC 6.2.1.7), no gene assigned.
- cholest-5-ene-3beta,7alpha,24(S)-triol [extracellular] => cholest-5-ene-3beta,7alpha,24(S)-triol [cytosol]. 24 Trihydroxy Cholesterol Transport (reversible) (EC 6.2.1.7), no gene assigned.
- cholest-5-ene-3beta,7alpha,27-triol [cytosol] => cholest-5-ene-3beta,7alpha,27-triol [extracellular]. 27 Trihydroxy Cholesterol Transport, no gene assigned.
- cholest-5-ene-3beta,7alpha,27-triol [extracellular] => cholest-5-ene-3beta,7alpha,27-triol [cytosol]. 27 Trihydroxy Cholesterol Transport (reversible), no gene assigned.
- ATP [cytosol] + decanoic acid [cytosol] + H2O [cytosol] => ADP [cytosol] + decanoic acid [extracellular] + H+ [cytosol] + Pi [cytosol]. ATP-Binding Cassette (ABC) Tcdb:3.A.1.211.1 (EC 1.3.1.27), encoded by ABCA1.
- decanoic acid => pmet_HMR_0179 in the extracellular. (arm), encoded by FABP3 or SLC27A1 or FABP5 or SLC27A4 or FABP4.
- 4.6296e-05 prot_P05413 [extracellular] + pmet_HMR_0179 [extracellular] => decanoic acid [cytosol]. (No1), encoded by FABP3.
- decanoic acid => pmet_HMR_0179_REV in the cytosol. (reversible) (arm), encoded by FABP3 or SLC27A1 or FABP5 or SLC27A4 or FABP4.
- 4.6296e-05 prot_P05413 [extracellular] + pmet_HMR_0179_REV [cytosol] => decanoic acid [extracellular]. (reversible) (No1), encoded by FABP3.
- 4.6296e-05 prot_Q6PCB7 [extracellular] + pmet_HMR_0179_REV [cytosol] => decanoic acid [extracellular]. (reversible) (No2), encoded by SLC27A1.
- 4.6296e-05 prot_Q01469 [extracellular] + pmet_HMR_0179_REV [cytosol] => decanoic acid [extracellular]. (reversible) (No3), encoded by FABP5.
- 4.6296e-05 prot_Q6P1M0 [extracellular] + pmet_HMR_0179_REV [cytosol] => decanoic acid [extracellular]. (reversible) (No4), encoded by SLC27A4.
- 4.6296e-05 prot_P15090 [extracellular] + pmet_HMR_0179_REV [cytosol] => decanoic acid [extracellular]. (reversible) (No5), encoded by FABP4.
- 4.6296e-05 prot_Q6PCB7 [extracellular] + pmet_HMR_0179 [extracellular] => decanoic acid [cytosol]. (No2), encoded by SLC27A1.
- 4.6296e-05 prot_Q01469 [extracellular] + pmet_HMR_0179 [extracellular] => decanoic acid [cytosol]. (No3), encoded by FABP5.
- 4.6296e-05 prot_Q6P1M0 [extracellular] + pmet_HMR_0179 [extracellular] => decanoic acid [cytosol]. (No4), encoded by SLC27A4.
- 4.6296e-05 prot_P15090 [extracellular] + pmet_HMR_0179 [extracellular] => decanoic acid [cytosol]. (No5), encoded by FABP4.
- ATP [cytosol] + H2O [cytosol] + S-glutathionyl-2-4-dinitrobenzene [cytosol] => ADP [cytosol] + H+ [cytosol] + Pi [cytosol] + S-glutathionyl-2-4-dinitrobenzene [extracellular]. ATP-Binding Cassette (ABC) Tcdb:3.A.1.208.15 (EC 2.3.1.86), encoded by ABCC5.
- 3alpha,7alpha,12alpha-trihydroxy-5beta-cholestanate [cytosol] + ATP [cytosol] + H2O [cytosol] => 3alpha,7alpha,12alpha-trihydroxy-5beta-cholestanate [peroxisome] + ADP [cytosol] + H+ [cytosol] + Pi [cytosol]. ATP-Binding Cassette (ABC) Tcdb:3.A.1.203.1, encoded by ABCD3.
- 4,8-dimethylnonanoylcarnitine [peroxisome] => 4,8-dimethylnonanoylcarnitine [cytosol]. Transport of Dimethylnonanoylcarnitine from Peroxisomes to Cytosol, encoded by SLC25A20.
- 4,8-dimethylnonanoylcarnitine [cytosol] => 4,8-dimethylnonanoylcarnitine [peroxisome]. Transport of Dimethylnonanoylcarnitine from Peroxisomes to Cytosol (reversible), encoded by SLC25A20.
- ATP [cytosol] + H2O [cytosol] + phytanoyl-CoA [cytosol] => ADP [cytosol] + H+ [cytosol] + phytanoyl-CoA [peroxisome] + Pi [cytosol]. Transport of Phytanoylcoa from Cytosol to Peroxisomes., encoded by ABCD3.
- phytanoyl-CoA [peroxisome] + 1.4172e-07 prot_P22307 [extracellular] => phytanoyl-CoA [cytosol]. (reversible) (No1), encoded by SCP2.
- phytanoyl-CoA [cytosol] + 1.4172e-07 prot_P22307 [extracellular] => phytanoyl-CoA [peroxisome]. (No1), encoded by SCP2.
- ATP [cytosol] + H2O [cytosol] + PS-LD pool [cytosol] => ADP [cytosol] + H+ [cytosol] + Pi [cytosol] + PS-LD pool [extracellular]. Phosphatidylserine Transport by ABCa1, encoded by ABCA1.
- ATP [cytosol] + H2O [cytosol] + PS-LD pool [extracellular] + 2.1786e-06 prot_O60312 [extracellular] => ADP [cytosol] + H+ [cytosol] + Pi [cytosol] + PS-LD pool [cytosol]. Phosphatidylserine Flippase (No1), encoded by ATP10A.
- ATP [cytosol] + H2O [cytosol] + PS-LD pool [cytosol] + 2.1786e-06 prot_O60312 [extracellular] => ADP [cytosol] + H+ [cytosol] + Pi [cytosol] + PS-LD pool [mitochondria]. Phosphatidylserine Flippase (No1), encoded by ATP10A.
- hippurate [cytosol] => hippurate [extracellular]. Transport of Hippurate (Benzoylglycine), Extracellular, no gene assigned.
- hippurate [extracellular] => hippurate [cytosol]. Transport of Hippurate (Benzoylglycine), Extracellular (reversible), no gene assigned.
- 13(S)-HPODE [cytosol] => 13(S)-HPODE [extracellular]. Transport of 13(S)-HPODE, Diffusion, no gene assigned.
- 13(S)-HPODE [extracellular] => 13(S)-HPODE [cytosol]. Transport of 13(S)-HPODE, Diffusion (reversible), no gene assigned.
- homogentisate [cytosol] => homogentisate [extracellular]. Transport of Homogentisate, no gene assigned.
- homogentisate [extracellular] => homogentisate [cytosol]. Transport of Homogentisate (reversible), no gene assigned.
- L-hydroxylysine [cytosol] => L-hydroxylysine [extracellular]. Transport of Erythro-5-Hydroxy-L-Lysinium, Diffusion, no gene assigned.
- L-hydroxylysine [extracellular] => L-hydroxylysine [cytosol]. Transport of Erythro-5-Hydroxy-L-Lysinium, Diffusion (reversible), no gene assigned.
- urocanate [cytosol] => urocanate [extracellular]. Transport of Urocanate, no gene assigned.
- urocanate [extracellular] => urocanate [cytosol]. Transport of Urocanate (reversible), no gene assigned.
- trehalose [extracellular] => trehalose [cytosol]. Transport of Trehalose, Reversible, no gene assigned.
- trehalose [cytosol] => trehalose [extracellular]. Transport of Trehalose, Reversible (reversible), no gene assigned.
- 1-Gamma-Linolenoyl-Cholesterol, Cholesterol-Ester (18:3, Delta 6, 9, 12) [extracellular] => 1-Gamma-Linolenoyl-Cholesterol, Cholesterol-Ester (18:3, Delta 6, 9, 12) [cytosol]. Transport of 1-Gamma-Linolenoyl-Cholesterol, Cholesterol-Ester (18:3, Delta 6, 9, 12), no gene assigned.
- 1-Gamma-Linolenoyl-Cholesterol, Cholesterol-Ester (18:3, Delta 6, 9, 12) [cytosol] => 1-Gamma-Linolenoyl-Cholesterol, Cholesterol-Ester (18:3, Delta 6, 9, 12) [lysosome]. Intracellular Transport of 1-Gamma-Linolenoyl-Cholesterol, Cholesterol-Ester (18:3, Delta 6, 9, 12), no gene assigned.
- 1-Gamma-Linolenoyl-Cholesterol, Cholesterol-Ester (18:3, Delta 6, 9, 12) [lysosome] => 1-Gamma-Linolenoyl-Cholesterol, Cholesterol-Ester (18:3, Delta 6, 9, 12) [cytosol]. Intracellular Transport of 1-Gamma-Linolenoyl-Cholesterol, Cholesterol-Ester (18:3, Delta 6, 9, 12) (reversible), no gene assigned.
- 1-Gamma-Linolenoyl-Cholesterol, Cholesterol-Ester (18:3, Delta 6, 9, 12) [cytosol] => 1-Gamma-Linolenoyl-Cholesterol, Cholesterol-Ester (18:3, Delta 6, 9, 12) [extracellular]. Transport of 1-Gamma-Linolenoyl-Cholesterol, Cholesterol-Ester (18:3, Delta 6, 9, 12) (reversible), no gene assigned.
- 1-Linoleoyl-Cholesterol, Cholesterol-Ester (18:2, Delta 9, 12) [extracellular] => 1-Linoleoyl-Cholesterol, Cholesterol-Ester (18:2, Delta 9, 12) [cytosol]. Transport of 1-Gamma-Linolenoyl-Cholesterol, Cholesterol-Ester (18:2, Delta 9, 12), no gene assigned.
- 1-Linoleoyl-Cholesterol, Cholesterol-Ester (18:2, Delta 9, 12) [cytosol] => 1-Linoleoyl-Cholesterol, Cholesterol-Ester (18:2, Delta 9, 12) [lysosome]. Intracellular Transport of 1-Linoleoyl-Cholesterol, Cholesterol-Ester (18:2, Delta 9, 12), no gene assigned.
- 1-Linoleoyl-Cholesterol, Cholesterol-Ester (18:2, Delta 9, 12) [lysosome] => 1-Linoleoyl-Cholesterol, Cholesterol-Ester (18:2, Delta 9, 12) [cytosol]. Intracellular Transport of 1-Linoleoyl-Cholesterol, Cholesterol-Ester (18:2, Delta 9, 12) (reversible), no gene assigned.
- 1-Linoleoyl-Cholesterol, Cholesterol-Ester (18:2, Delta 9, 12) [cytosol] => 1-Linoleoyl-Cholesterol, Cholesterol-Ester (18:2, Delta 9, 12) [extracellular]. Transport of 1-Gamma-Linolenoyl-Cholesterol, Cholesterol-Ester (18:2, Delta 9, 12) (reversible), no gene assigned.
- 1-Vaccenoyl-Cholesterol, Cholesterol-Ester (18:1, Delta 11) [extracellular] => 1-Vaccenoyl-Cholesterol, Cholesterol-Ester (18:1, Delta 11) [cytosol]. Transport of 1-Vaccenoyl-Cholesterol, Cholesterol-Ester (18:1, Delta 11), no gene assigned.
- 1-Vaccenoyl-Cholesterol, Cholesterol-Ester (18:1, Delta 11) [cytosol] => 1-Vaccenoyl-Cholesterol, Cholesterol-Ester (18:1, Delta 11) [lysosome]. Intracellular Transport of 1-Vaccenoyl-Cholesterol, Cholesterol-Ester (18:1, Delta 11), no gene assigned.
- 1-Vaccenoyl-Cholesterol, Cholesterol-Ester (18:1, Delta 11) [lysosome] => 1-Vaccenoyl-Cholesterol, Cholesterol-Ester (18:1, Delta 11) [cytosol]. Intracellular Transport of 1-Vaccenoyl-Cholesterol, Cholesterol-Ester (18:1, Delta 11) (reversible), no gene assigned.
- 1-Vaccenoyl-Cholesterol, Cholesterol-Ester (18:1, Delta 11) [cytosol] => 1-Vaccenoyl-Cholesterol, Cholesterol-Ester (18:1, Delta 11) [extracellular]. Transport of 1-Vaccenoyl-Cholesterol, Cholesterol-Ester (18:1, Delta 11) (reversible), no gene assigned.
- 1-Timnodnoyl-Cholesterol, Cholesterol-Ester (20:5, Delta 5,8,11,14,17) [extracellular] => 1-Timnodnoyl-Cholesterol, Cholesterol-Ester (20:5, Delta 5,8,11,14,17) [cytosol]. Transport of 1-Timnodnoyl-Cholesterol, Cholesterol-Ester (20:5, Delta 5, 8, 11, 14, 17), no gene assigned.
- 1-Timnodnoyl-Cholesterol, Cholesterol-Ester (20:5, Delta 5,8,11,14,17) [cytosol] => 1-Timnodnoyl-Cholesterol, Cholesterol-Ester (20:5, Delta 5,8,11,14,17) [lysosome]. Intracellular Transport of 1-Timnodnoyl-Cholesterol, Cholesterol-Ester (20:5, Delta 5, 8, 11, 14, 17), no gene assigned.
- 1-Timnodnoyl-Cholesterol, Cholesterol-Ester (20:5, Delta 5,8,11,14,17) [lysosome] => 1-Timnodnoyl-Cholesterol, Cholesterol-Ester (20:5, Delta 5,8,11,14,17) [cytosol]. Intracellular Transport of 1-Timnodnoyl-Cholesterol, Cholesterol-Ester (20:5, Delta 5, 8, 11, 14, 17) (reversible), no gene assigned.
- 1-Timnodnoyl-Cholesterol, Cholesterol-Ester (20:5, Delta 5,8,11,14,17) [cytosol] => 1-Timnodnoyl-Cholesterol, Cholesterol-Ester (20:5, Delta 5,8,11,14,17) [extracellular]. Transport of 1-Timnodnoyl-Cholesterol, Cholesterol-Ester (20:5, Delta 5, 8, 11, 14, 17) (reversible), no gene assigned.
- Cholesteryl Arachidonate, Cholesterol-Ester (20:4, Delta 5,8,11,14) [extracellular] => Cholesteryl Arachidonate, Cholesterol-Ester (20:4, Delta 5,8,11,14) [cytosol]. Transport of Cholesteryl Arachidonate, Cholesterol-Ester (20:4, Delta 5, 8, 11, 14), no gene assigned.
- Cholesteryl Arachidonate, Cholesterol-Ester (20:4, Delta 5,8,11,14) [cytosol] => Cholesteryl Arachidonate, Cholesterol-Ester (20:4, Delta 5,8,11,14) [lysosome]. Intracellular Transport of Cholesteryl Arachidonate, Cholesterol-Ester (20:4, Delta 5, 8, 11, 14), no gene assigned.
- Cholesteryl Arachidonate, Cholesterol-Ester (20:4, Delta 5,8,11,14) [lysosome] => Cholesteryl Arachidonate, Cholesterol-Ester (20:4, Delta 5,8,11,14) [cytosol]. Intracellular Transport of Cholesteryl Arachidonate, Cholesterol-Ester (20:4, Delta 5, 8, 11, 14) (reversible), no gene assigned.
- Cholesteryl Arachidonate, Cholesterol-Ester (20:4, Delta 5,8,11,14) [cytosol] => Cholesteryl Arachidonate, Cholesterol-Ester (20:4, Delta 5,8,11,14) [extracellular]. Transport of Cholesteryl Arachidonate, Cholesterol-Ester (20:4, Delta 5, 8, 11, 14) (reversible), no gene assigned.
- Cholesteryl Docosahexanoate, Cholesterol-Ester (22:6, Delta 4,7,10,13,16,19) [extracellular] => Cholesteryl Docosahexanoate, Cholesterol-Ester (22:6, Delta 4,7,10,13,16,19) [cytosol]. Transport of Cholesteryl Docosahexanoate, Cholesterol-Ester (22:6, Delta 4, 7, 10, 13, 16, 19), no gene assigned.
- Cholesteryl Docosahexanoate, Cholesterol-Ester (22:6, Delta 4,7,10,13,16,19) [cytosol] => Cholesteryl Docosahexanoate, Cholesterol-Ester (22:6, Delta 4,7,10,13,16,19) [lysosome]. Intracellular Transport of Cholesteryl Docosahexanoate, Cholesterol-Ester (22:6, Delta 4, 7, 10, 13, 16, 19), no gene assigned.
- Cholesteryl Docosahexanoate, Cholesterol-Ester (22:6, Delta 4,7,10,13,16,19) [lysosome] => Cholesteryl Docosahexanoate, Cholesterol-Ester (22:6, Delta 4,7,10,13,16,19) [cytosol]. Intracellular Transport of Cholesteryl Docosahexanoate, Cholesterol-Ester (22:6, Delta 4, 7, 10, 13, 16, 19) (reversible), no gene assigned.
- Cholesteryl Docosahexanoate, Cholesterol-Ester (22:6, Delta 4,7,10,13,16,19) [cytosol] => Cholesteryl Docosahexanoate, Cholesterol-Ester (22:6, Delta 4,7,10,13,16,19) [extracellular]. Transport of Cholesteryl Docosahexanoate, Cholesterol-Ester (22:6, Delta 4, 7, 10, 13, 16, 19) (reversible), no gene assigned.
- 3alpha,7alpha,12alpha-trihydroxy-5beta-cholestanate [cytosol] + ATP [cytosol] + H2O [cytosol] => ADP [cytosol] + H+ [cytosol] + Pi [cytosol] + 3alpha,7alpha,12alpha-trihydroxy-5beta-cholestanate [extracellular]. Transport of 3Alpha, 7Alpha, 12Alpha-Trihydroxy-5Beta-Cholestanoate, Active Transport, encoded by ABCC3.